One subsystem of Gut microbiome atlas model msp_1160, a genome-scale metabolic model of [Clostridiaceae] bacterium CIM:MAG 987 / [Clostridium] sp. CAG:533 (metagenomic species pangenome msp_1160): 11 reactions.
The model file names no subsystems; reactions are grouped by the subsystem or pathway that their identifiers have in BiGG, VMH, KEGG or MetaCyc, so a group may be only a fragment of its pathway.

- 2 5-Aminolevulinate -> 2 H2O + H+ + Porphobilinogen in the cytosol. 5-Aminolevulinate hydro-lyase(adding 5-aminolevulinate and (EC 4.2.1.24), no gene assigned.
- H2O + 4 Porphobilinogen -> 4 NH3 + Hydroxymethylbilane in the cytosol. Porphobilinogen ammonia-lyase (polymerizing) (EC 2.5.1.61, 4.3.1.8), no gene assigned.
- Hydroxymethylbilane <-> H2O + UroporphyrinogenIII in the cytosol. Hydroxymethylbilane hydro-lyase(cyclizing) (EC 4.2.1.75), no gene assigned.
- 2 S-Adenosyl-L-methionine + UroporphyrinogenIII <-> 2 S-Adenosyl-homocysteine + 2 H+ + Precorrin 2 in the cytosol. S-Adenosyl-L-methionine:uroporphyrin-III C-methyltransferase (EC 2.1.1.107), no gene assigned.
- S-Adenosyl-L-methionine + Precorrin 4 <-> S-Adenosyl-homocysteine + H+ + Precorrin 5 in the cytosol. S-adenosyl-L-methionine:precorrin-4 C11 methyltransferase (EC 2.1.1.133), no gene assigned.
- S-Adenosyl-L-methionine + Cobalt-precorrin 4 <-> S-Adenosyl-homocysteine + Cobalt-precorrin 5 in the cytosol. cobalt-precorrin-4 methyltransferase (EC 2.1.1.133), no gene assigned.
- Protoporphyrin + Fe2+ -> Heme + 2 H+ in the cytosol. Protoporphyrin ferro-lyase (EC 4.99.1.1), no gene assigned.
- 5-Aminolevulinate <-> L-Glutamate1-semialdehyde in the cytosol. (S)-4-Amino-5-oxopentanoate 4,5-aminomutase (EC 5.4.3.8), no gene assigned.
- NADPH + H+ + L-Glutamyl-tRNA-Glu <-> NADP + L-Glutamate1-semialdehyde + tRNA-Glu in the cytosol. L-glutamate-semialdehyde: NADP+ (EC 1.2.1.70), no gene assigned.
- ATP + L-Glutamate + H+ + tRNA-Glu -> PPi + AMP + L-Glutamyl-tRNA-Glu in the cytosol. L-Glutamate:tRNA(Glu) ligase (AMP-forming) (EC 6.1.1.17, 6.1.1.24), no gene assigned.
- 2 S-Adenosyl-L-methionine + CoproporphyrinogenIII <-> 2 CO2 + 2 L-Methionine + ProtoporphyrinogenIX + 2 5'-Deoxyadenosine in the cytosol. coproporphyrinogen-III:S-adenosyl-L-methionine (EC 1.3.99.22), no gene assigned.

Subsystem: Porphyrin and chlorophyll metabolism